Methionine and cysteine metabolism in Lactococcus lactis subsp lactis IO 1
Subsystem of AGORA2 Lactococcus lactis subsp lactis IO 1, a genome-scale metabolic model of Lactococcus lactis subsp lactis IO 1, version 2.01. It holds 21 reactions and 24 genes.
Reactions are grouped by the subsystem they have in other AGORA2 strains.

reaction | equation | compartment | EC | gene rule | PMID
Methyltransferase | 5 Methyltetrahydropteroyltri L glutamate + S-Adenosyl-L-homocysteine + proton <=> S-Adenosyl-L-methionine + Tetrahydropteroyltri L glutamate | cytoplasm | 2.1.1.- | LILO_RS06205 | -
Adenosylhomocysteinase | S-Adenosyl-L-homocysteine + Water <=> Adenosine + L-homocysteine | cytoplasm | 3.3.1.1 | LILO_RS09980 | -
O-Acetyl-L-homoserine acetate-lyase | O-Acetyl-L-homoserine + Reduced thioredoxin + thiosulfate(2-) <=> Acetate + proton + L-homocysteine + Sulfite + Oxidized thioredoxin | cytoplasm | 2.5.1.49 | LILO_RS00280 | -
cysteine synthase (Thiosulfate) | O-Acetyl-L-serine + Reduced thioredoxin + thiosulfate(2-) <=> Acetate + L-cysteine + proton + Sulfite + Oxidized thioredoxin | cytoplasm | 2.5.1.47 | LILO_RS03840 or LILO_RS02270 | -
Cysteine Desulfhydrase | L-cysteine + Water => Hydrogen sulfide + Ammonium + Pyruvate | cytoplasm | 4.4.1.1 | LILO_RS03835 or LILO_RS02785 | -
O-acetylhomoserine (thiol)-lyase | O-Acetyl-L-homoserine + Hydrogen sulfide => Acetate + proton + L-homocysteine | cytoplasm | 2.5.1.49 | 1046624.4.50.peg | -
Cystathionine Beta-Synthase | L-homocysteine + L-serine => L-cystathionine + Water | cytoplasm | 4.2.1.22 | 1046624.4.454_5.peg or 1046624.4.752_5.peg | -
Cystathionine G-Lyase | L-cystathionine + Water => 2-Oxobutanoate + L-cysteine + Ammonium | cytoplasm | 4.4.1.1 | LILO_RS03835 | -
O-Acetyl-L-homoserine succinate-lyase (adding cysteine) | O-Acetyl-L-homoserine + L-cysteine => Acetate + L-cystathionine + proton | cytoplasm | 2.5.1.48 | 1046624.4.2006.peg | -
O-succinylhomoserine lyase reversible | L-cysteine + O-Succinyl-L-homoserine <=> L-cystathionine + proton + Succinate | cytoplasm | 4.2.99.9 | LILO_RS09970 | -
5-MethyltetrahydrofolateL-homocysteine S-methyltransferase | 5-Methyltetrahydrofolate + L-homocysteine <=> proton + L-methionine + 5,6,7,8-Tetrahydrofolate | cytoplasm | 2.1.1.13 | - | -
Methionine Adenosyltransferase | ATP + Water + L-methionine => S-Adenosyl-L-methionine + hydrogenphosphate + Diphosphate | cytoplasm | 2.5.1.6 | LILO_RS09835 or LILO_RS09830 or LILO_RS11920 | -
5 methyltetrahydropteroyltriglutamate homocysteine S methyltransferase | 5 Methyltetrahydropteroyltri L glutamate + L-homocysteine => L-methionine + Tetrahydropteroyltri L glutamate | cytoplasm | 2.1.1.14 | 1046624.4.1246_18.peg or 1046624.4.681_20.peg | -
cysteine synthase | O-Acetyl-L-serine + Hydrogen sulfide => Acetate + L-cysteine + proton | cytoplasm | 2.5.1.47 | 1046624.4.454_5.peg or 1046624.4.752_5.peg | -
O-succinylhomoserine lyase (H2S), irreversible | Hydrogen sulfide + O-Succinyl-L-homoserine => proton + L-homocysteine + Succinate | cytoplasm | 4.2.99.9 | LILO_RS00280 | -
S-adenosylhomocysteine nucleosidase reversible | S-Adenosyl-L-homocysteine + Water <=> Adenine + S-Ribosyl-L-homocysteine | cytoplasm | 3.2.2.9 | LILO_RS09720 and LILO_RS09720 | -
S-ribosylhomocysteine cleavage enzyme | S-Ribosyl-L-homocysteine => 4,5-dihydroxy-2,3-pentanedione + L-homocysteine | cytoplasm | 4.4.1.21 | LILO_RS01195 | -
homoserine O-succinyltransferase | L-homoserine + Succinyl-CoA => Coenzyme A + O-Succinyl-L-homoserine | cytoplasm | 2.3.1.46 | 1046624.4.2007.peg | -
O-succinylhomoserine lyase (elimination) | Water + O-Succinyl-L-homoserine => 2-Oxobutanoate + proton + Ammonium + Succinate | cytoplasm | - | LILO_RS09970 | -
Serine acetyltransferase (EC 2.3.1.30) | Acetyl-CoA + L-serine => O-Acetyl-L-serine + Coenzyme A | cytoplasm | 2.3.1.30 | 1046624.4.1934_1.peg or 1046624.4.253_3.peg | -
L-Serine Ammonia-Lyase Ec:4.3.1.17 | L-serine => Ammonium + Pyruvate | cytoplasm | 4.3.1.17 | LILO_RS04040 and LILO_RS04045 | -